# Fatty acid biosynthesis - Ehrlichia ruminantium Welgevonden (South Africa)
KEGG pathway eru00061
Organism: Ehrlichia ruminantium Welgevonden (South Africa) (Prokaryotes > Bacteria > Alphaproteobacteria > Ehrlichia)
Genes are placed on KEGG's reference pathway by orthology. The organism may not use every step.
Class: Metabolism > Lipid metabolism

Fatty acid biosynthesis, elongation (module M00083, complete in this genome):
1) Acetyl-[acyl-carrier protein] + Malonyl-[acyl-carrier protein] => Acetoacetyl-[acp]. Acetyl-[acyl-carrier protein] + Malonyl-[acyl-carrier protein] <=> Acetoacetyl-[acp] + CO2 + Acyl-carrier protein (R04355, EC 2.3.1.179). Catalysed by 3-oxoacyl-[acyl-carrier-protein] synthase II: fabF (Erum2150).
2) Acetoacetyl-[acp] <=> (3R)-3-Hydroxybutanoyl-[acyl-carrier protein]. (3R)-3-Hydroxybutanoyl-[acyl-carrier protein] + NADP+ <=> Acetoacetyl-[acp] + NADPH + H+ (R04533, EC 1.1.1.100). Catalysed by 3-oxoacyl-[acyl-carrier protein] reductase: fabG (Erum3840).
3) (3R)-3-Hydroxybutanoyl-[acyl-carrier protein] <=> But-2-enoyl-[acyl-carrier protein]. (3R)-3-Hydroxybutanoyl-[acyl-carrier protein] <=> But-2-enoyl-[acyl-carrier protein] + H2O (R04428, EC 4.2.1.59). Catalysed by 3-hydroxyacyl-[acyl-carrier-protein] dehydratase: fabZ (Erum8280).
4) But-2-enoyl-[acyl-carrier protein] <=> Butyryl-[acp]. Butyryl-[acp] + NAD+ <=> But-2-enoyl-[acyl-carrier protein] + NADH + H+ (R04429, EC 1.3.1.9). Catalysed by enoyl-[acyl-carrier protein] reductase I: fabI (Erum2860); enoyl-[acyl-carrier protein] reductase II: Erum1560. Alternatively: Butyryl-[acp] + NADP+ <=> But-2-enoyl-[acyl-carrier protein] + NADPH + H+ (R04430, EC 1.3.1.10). Catalysed by enoyl-[acyl-carrier protein] reductase I: fabI.
5) Butyryl-[acp] + Malonyl-[acyl-carrier protein] => 3-Oxohexanoyl-[acp]. Butyryl-[acp] + Malonyl-[acyl-carrier protein] <=> 3-Oxohexanoyl-[acp] + CO2 + Acyl-carrier protein (R04952, EC 2.3.1.179). Catalysed by 3-oxoacyl-[acyl-carrier-protein] synthase II: fabF.
6) 3-Oxohexanoyl-[acp] <=> (3R)-3-Hydroxyhexanoyl-[acyl-carrier protein]. (3R)-3-Hydroxyhexanoyl-[acyl-carrier protein] + NADP+ <=> 3-Oxohexanoyl-[acp] + NADPH + H+ (R04953, EC 1.1.1.100). Catalysed by 3-oxoacyl-[acyl-carrier protein] reductase: fabG.
7) (3R)-3-Hydroxyhexanoyl-[acyl-carrier protein] <=> trans-Hex-2-enoyl-[acp]. (3R)-3-Hydroxyhexanoyl-[acyl-carrier protein] <=> trans-Hex-2-enoyl-[acp] + H2O (R04954, EC 4.2.1.59). Catalysed by 3-hydroxyacyl-[acyl-carrier-protein] dehydratase: fabZ.
8) trans-Hex-2-enoyl-[acp] <=> Hexanoyl-[acp]. Hexanoyl-[acp] + NAD+ <=> trans-Hex-2-enoyl-[acp] + NADH + H+ (R04955, EC 1.3.1.9). Catalysed by enoyl-[acyl-carrier protein] reductase I: fabI; enoyl-[acyl-carrier protein] reductase II: Erum1560. Alternatively: Hexanoyl-[acp] + NADP+ <=> trans-Hex-2-enoyl-[acp] + NADPH + H+ (R04956, EC 1.3.1.10). Catalysed by enoyl-[acyl-carrier protein] reductase I: fabI.
9) Hexanoyl-[acp] + Malonyl-[acyl-carrier protein] => 3-Oxooctanoyl-[acp]. Hexanoyl-[acp] + Malonyl-[acyl-carrier protein] <=> 3-Oxooctanoyl-[acp] + CO2 + Acyl-carrier protein (R04957, EC 2.3.1.179). Catalysed by 3-oxoacyl-[acyl-carrier-protein] synthase II: fabF.
10) 3-Oxooctanoyl-[acp] <=> (3R)-3-Hydroxyoctanoyl-[acyl-carrier protein]. (3R)-3-Hydroxyoctanoyl-[acyl-carrier protein] + NADP+ <=> 3-Oxooctanoyl-[acp] + NADPH + H+ (R04536, EC 1.1.1.100). Catalysed by 3-oxoacyl-[acyl-carrier protein] reductase: fabG.
11) (3R)-3-Hydroxyoctanoyl-[acyl-carrier protein] <=> trans-Oct-2-enoyl-[acp]. (3R)-3-Hydroxyoctanoyl-[acyl-carrier protein] <=> trans-Oct-2-enoyl-[acp] + H2O (R04537, EC 4.2.1.59). Catalysed by 3-hydroxyacyl-[acyl-carrier-protein] dehydratase: fabZ.
12) trans-Oct-2-enoyl-[acp] <=> Octanoyl-[acp]. Octanoyl-[acp] + NAD+ <=> trans-Oct-2-enoyl-[acp] + NADH + H+ (R04958, EC 1.3.1.9). Catalysed by enoyl-[acyl-carrier protein] reductase I: fabI; enoyl-[acyl-carrier protein] reductase II: Erum1560. Alternatively: Octanoyl-[acp] + NADP+ <=> trans-Oct-2-enoyl-[acp] + NADPH + H+ (R04959, EC 1.3.1.10). Catalysed by enoyl-[acyl-carrier protein] reductase I: fabI.
13) Octanoyl-[acp] + Malonyl-[acyl-carrier protein] => 3-Oxodecanoyl-[acp]. Octanoyl-[acp] + Malonyl-[acyl-carrier protein] <=> 3-Oxodecanoyl-[acp] + CO2 + Acyl-carrier protein (R04960, EC 2.3.1.179). Catalysed by 3-oxoacyl-[acyl-carrier-protein] synthase II: fabF.
14) 3-Oxodecanoyl-[acp] <=> (3R)-3-Hydroxydecanoyl-[acyl-carrier protein]. (3R)-3-Hydroxydecanoyl-[acyl-carrier protein] + NADP+ <=> 3-Oxodecanoyl-[acp] + NADPH (R04534, EC 1.1.1.100). Catalysed by 3-oxoacyl-[acyl-carrier protein] reductase: fabG.
15) (3R)-3-Hydroxydecanoyl-[acyl-carrier protein] <=> trans-Dec-2-enoyl-[acp]. (3R)-3-Hydroxydecanoyl-[acyl-carrier protein] <=> trans-Dec-2-enoyl-[acp] + H2O (R04535, EC 4.2.1.59). Catalysed by 3-hydroxyacyl-[acyl-carrier-protein] dehydratase: fabZ.
16) trans-Dec-2-enoyl-[acp] <=> Decanoyl-[acp]. Decanoyl-[acp] + NAD+ <=> trans-Dec-2-enoyl-[acp] + NADH + H+ (R04961, EC 1.3.1.9). Catalysed by enoyl-[acyl-carrier protein] reductase I: fabI; enoyl-[acyl-carrier protein] reductase II: Erum1560. Alternatively: Decanoyl-[acp] + NADP+ <=> trans-Dec-2-enoyl-[acp] + NADPH + H+ (R04962, EC 1.3.1.10). Catalysed by enoyl-[acyl-carrier protein] reductase I: fabI.
17) Decanoyl-[acp] + Malonyl-[acyl-carrier protein] => 3-Oxododecanoyl-[acp]. Decanoyl-[acp] + Malonyl-[acyl-carrier protein] <=> 3-Oxododecanoyl-[acp] + CO2 + Acyl-carrier protein (R04963, EC 2.3.1.179). Catalysed by 3-oxoacyl-[acyl-carrier-protein] synthase II: fabF.
18) 3-Oxododecanoyl-[acp] <=> (3R)-3-Hydroxydodecanoyl-[acyl-carrier protein]. (3R)-3-Hydroxydodecanoyl-[acyl-carrier protein] + NADP+ <=> 3-Oxododecanoyl-[acp] + NADPH + H+ (R04964, EC 1.1.1.100). Catalysed by 3-oxoacyl-[acyl-carrier protein] reductase: fabG.
19) (3R)-3-Hydroxydodecanoyl-[acyl-carrier protein] <=> trans-Dodec-2-enoyl-[acp]. (3R)-3-Hydroxydodecanoyl-[acyl-carrier protein] <=> trans-Dodec-2-enoyl-[acp] + H2O (R04965, EC 4.2.1.59). Catalysed by 3-hydroxyacyl-[acyl-carrier-protein] dehydratase: fabZ.
20) trans-Dodec-2-enoyl-[acp] <=> Dodecanoyl-[acyl-carrier protein]. Dodecanoyl-[acyl-carrier protein] + NAD+ <=> trans-Dodec-2-enoyl-[acp] + NADH + H+ (R04724, EC 1.3.1.9). Catalysed by enoyl-[acyl-carrier protein] reductase I: fabI; enoyl-[acyl-carrier protein] reductase II: Erum1560. Alternatively: Dodecanoyl-[acyl-carrier protein] + NADP+ <=> trans-Dodec-2-enoyl-[acp] + NADPH + H+ (R04725, EC 1.3.1.10). Catalysed by enoyl-[acyl-carrier protein] reductase I: fabI.
21) Dodecanoyl-[acyl-carrier protein] + Malonyl-[acyl-carrier protein] => 3-Oxotetradecanoyl-[acp]. Dodecanoyl-[acyl-carrier protein] + Malonyl-[acyl-carrier protein] <=> 3-Oxotetradecanoyl-[acp] + CO2 + Acyl-carrier protein (R04726, EC 2.3.1.179). Catalysed by 3-oxoacyl-[acyl-carrier-protein] synthase II: fabF.
22) 3-Oxotetradecanoyl-[acp] <=> (3R)-3-Hydroxytetradecanoyl-[acyl-carrier protein]. (3R)-3-Hydroxytetradecanoyl-[acyl-carrier protein] + NADP+ <=> 3-Oxotetradecanoyl-[acp] + NADPH + H+ (R04566, EC 1.1.1.100). Catalysed by 3-oxoacyl-[acyl-carrier protein] reductase: fabG.
23) (3R)-3-Hydroxytetradecanoyl-[acyl-carrier protein] <=> trans-Tetradec-2-enoyl-[acp]. (3R)-3-Hydroxytetradecanoyl-[acyl-carrier protein] <=> trans-Tetradec-2-enoyl-[acp] + H2O (R04568, EC 4.2.1.59). Catalysed by 3-hydroxyacyl-[acyl-carrier-protein] dehydratase: fabZ.
24) trans-Tetradec-2-enoyl-[acp] <=> Tetradecanoyl-[acp]. Tetradecanoyl-[acp] + NAD+ <=> trans-Tetradec-2-enoyl-[acp] + NADH + H+ (R04966, EC 1.3.1.9). Catalysed by enoyl-[acyl-carrier protein] reductase I: fabI; enoyl-[acyl-carrier protein] reductase II: Erum1560. Alternatively: Tetradecanoyl-[acp] + NADP+ <=> trans-Tetradec-2-enoyl-[acp] + NADPH + H+ (R04967, EC 1.3.1.10). Catalysed by enoyl-[acyl-carrier protein] reductase I: fabI.
25) Tetradecanoyl-[acp] + Malonyl-[acyl-carrier protein] => 3-Oxohexadecanoyl-[acp]. Tetradecanoyl-[acp] + Malonyl-[acyl-carrier protein] <=> 3-Oxohexadecanoyl-[acp] + CO2 + Acyl-carrier protein (R04968, EC 2.3.1.179). Catalysed by 3-oxoacyl-[acyl-carrier-protein] synthase II: fabF.
26) 3-Oxohexadecanoyl-[acp] <=> (3R)-3-Hydroxypalmitoyl-[acyl-carrier protein]. (3R)-3-Hydroxypalmitoyl-[acyl-carrier protein] + NADP+ <=> 3-Oxohexadecanoyl-[acp] + NADPH + H+ (R04543, EC 1.1.1.100). Catalysed by 3-oxoacyl-[acyl-carrier protein] reductase: fabG.
27) (3R)-3-Hydroxypalmitoyl-[acyl-carrier protein] <=> trans-Hexadec-2-enoyl-[acp]. (3R)-3-Hydroxypalmitoyl-[acyl-carrier protein] <=> trans-Hexadec-2-enoyl-[acp] + H2O (R04544, EC 4.2.1.59). Catalysed by 3-hydroxyacyl-[acyl-carrier-protein] dehydratase: fabZ.
28) trans-Hexadec-2-enoyl-[acp] <=> Hexadecanoyl-[acp]. Hexadecanoyl-[acp] + NAD+ <=> trans-Hexadec-2-enoyl-[acp] + NADH + H+ (R04969, EC 1.3.1.9). Catalysed by enoyl-[acyl-carrier protein] reductase I: fabI; enoyl-[acyl-carrier protein] reductase II: Erum1560. Alternatively: Hexadecanoyl-[acp] + NADP+ <=> trans-Hexadec-2-enoyl-[acp] + NADPH + H+ (R04970, EC 1.3.1.10). Catalysed by enoyl-[acyl-carrier protein] reductase I: fabI.

Fatty acid biosynthesis, initiation (module M00082, partly present):
1) Acetyl-CoA <=> Malonyl-CoA. Reaction R00742. No gene is listed for this step.
2) Malonyl-CoA => Malonyl-[acyl-carrier protein]. Malonyl-CoA + Acyl-carrier protein <=> CoA + Malonyl-[acyl-carrier protein] (R01626, EC 2.3.1.39). Catalysed by [acyl-carrier-protein] S-malonyltransferase: probable_fabD (Erum7470).
3) From the substrate of step 1: Acetyl-CoA => Acetyl-[acyl-carrier protein]. Reaction R01624. No gene is listed for this step.
4) Acetyl-[acyl-carrier protein] + Malonyl-[acyl-carrier protein] => Acetoacetyl-[acp]. Reaction R04355 (fabF), as in step 1 of module M00083.
Alternative to steps 3-4: Acetyl-CoA + Malonyl-[acyl-carrier protein] => Acetoacetyl-[acp]. Acetyl-CoA + Malonyl-[acyl-carrier protein] <=> Acetoacetyl-[acp] + CoA + CO2 (R10707, EC 2.3.1.180). Catalysed by 3-oxoacyl-[acyl-carrier-protein] synthase III: fabH (Erum5720).

Further reactions:
Acyl-[acyl-carrier protein] + Malonyl-[acyl-carrier protein] => 3-Oxoacyl-[acyl-carrier protein]. Acyl-[acyl-carrier protein] + Malonyl-[acyl-carrier protein] <=> 3-Oxoacyl-[acyl-carrier protein] + CO2 + Acyl-carrier protein (R02768, EC 2.3.1.179). Catalysed by 3-oxoacyl-[acyl-carrier-protein] synthase II: fabF.
3-Oxoacyl-[acyl-carrier protein] <=> (3R)-3-Hydroxyacyl-[acyl-carrier protein]. (3R)-3-Hydroxyacyl-[acyl-carrier protein] + NADP+ <=> 3-Oxoacyl-[acyl-carrier protein] + NADPH + H+ (R02767, EC 1.1.1.100). Catalysed by 3-oxoacyl-[acyl-carrier protein] reductase: fabG.
(3R)-3-Hydroxyacyl-[acyl-carrier protein] <=> trans-2,3-Dehydroacyl-[acyl-carrier protein]. (3R)-3-Hydroxyacyl-[acyl-carrier protein] <=> trans-2,3-Dehydroacyl-[acyl-carrier protein] + H2O (R10208, EC 4.2.1.59). Catalysed by 3-hydroxyacyl-[acyl-carrier-protein] dehydratase: fabZ.
trans-2,3-Dehydroacyl-[acyl-carrier protein] <=> Acyl-[acyl-carrier protein]. Acyl-[acyl-carrier protein] + NAD+ <=> trans-2,3-Dehydroacyl-[acyl-carrier protein] + NADH + H+ (R01403, EC 1.3.1.9). Catalysed by enoyl-[acyl-carrier protein] reductase I: fabI; enoyl-[acyl-carrier protein] reductase II: Erum1560.
trans-2,3-Dehydroacyl-[acyl-carrier protein] <=> Acyl-[acyl-carrier protein]. Acyl-[acyl-carrier protein] + NADP+ <=> trans-2,3-Dehydroacyl-[acyl-carrier protein] + NADPH + H+ (R01404, EC 1.3.1.10). Catalysed by enoyl-[acyl-carrier protein] reductase I: fabI.
Hexadecanoyl-[acp] + Malonyl-[acyl-carrier protein] => 3-Oxostearoyl-[acp]. Hexadecanoyl-[acp] + Malonyl-[acyl-carrier protein] <=> 3-Oxostearoyl-[acp] + Acyl-carrier protein + CO2 (R07762, EC 2.3.1.179). Catalysed by 3-oxoacyl-[acyl-carrier-protein] synthase II: fabF.
3-Oxostearoyl-[acp] <=> (3R)-3-Hydroxyoctadecanoyl-[acyl-carrier protein]. 3-Oxostearoyl-[acp] + NADPH + H+ <=> (3R)-3-Hydroxyoctadecanoyl-[acyl-carrier protein] + NADP+ (R07763, EC 1.1.1.100). Catalysed by 3-oxoacyl-[acyl-carrier protein] reductase: fabG.
(3R)-3-Hydroxyoctadecanoyl-[acyl-carrier protein] <=> (2E)-Octadecenoyl-[acp]. (3R)-3-Hydroxyoctadecanoyl-[acyl-carrier protein] <=> (2E)-Octadecenoyl-[acp] + H2O (R07764, EC 2.3.1.-, 4.2.1.-). Catalysed by 3-hydroxyacyl-[acyl-carrier-protein] dehydratase: fabZ.
(2E)-Octadecenoyl-[acp] <=> Octadecanoyl-[acyl-carrier protein]. (2E)-Octadecenoyl-[acp] + NADH + H+ <=> Octadecanoyl-[acyl-carrier protein] + NAD+ (R07765, EC 1.3.1.9). Catalysed by enoyl-[acyl-carrier protein] reductase I: fabI; enoyl-[acyl-carrier protein] reductase II: Erum1560.

Other genes on the map:
acpP (Erum2160): acyl carrier protein [K02078]

Modules complete in this genome:
Fatty acid biosynthesis, elongation (M00083)
